UMP biosynthesis I in an organism or community that the file does not name
Subsystem of akk_GCF_026072915.1 (Zhangjyfree/fast-mic-manuscript), a genome-scale metabolic model of an organism or community that the file does not name. It holds 11 reactions and 7 genes.

1. hydrogen-carbonate:L-glutamine amido-ligase (ADP-forming, carbamate-phosphorylating) (rxn00414_c0), EC 6.3.5.5
   H2O + 2 ATP + L-Glutamine + H2CO3 => Phosphate + 2 H+ + 2 ADP + Carbamoylphosphate + L-Glutamate  (cytosol)
   Genes: NZ_AP025943_1_1309 and (NZ_AP025943_1_1310 or NZ_AP025943_1_702)
   KEGG R00575; MetaNetX MNXR96485

2. Carbamoyl-phosphate:L-aspartate carbamoyltransferase (rxn01018_c0), EC 2.1.3.2
   Carbamoylphosphate + L-Aspartate <=> Phosphate + H+ + N-Carbamoyl-L-aspartate  (cytosol)
   Genes: NZ_AP025943_1_1835
   KEGG R01397; MetaNetX MNXR96080

3. (S)-Dihydroorotate amidohydrolase (rxn01465_c0), EC 3.5.2.3
   H2O + S-Dihydroorotate <=> H+ + N-Carbamoyl-L-aspartate  (cytosol)
   Genes: NZ_AP025943_1_1836 or NZ_AP025943_1_2379
   KEGG R01993; MetaNetX MNXR97428

4. rxn07456 (rxn07456_c0), EC 6.3.5.5
   NH3 + 2 ATP + H2CO3 => Phosphate + 2 H+ + 2 ADP + Carbamoylphosphate  (cytosol)
   Genes: NZ_AP025943_1_1309 and (NZ_AP025943_1_1310 or NZ_AP025943_1_702)
   KEGG R07641; MetaNetX MNXR96486

5. (S)-dihydroorotate:quinone oxidoreductase (rxn08335_c0), EC 1.3.5.2
   S-Dihydroorotate + Ubiquinone-8 => Orotate + Ubiquinol-8  (cytosol)
   Genes: NZ_AP025943_1_1510

6. Orotidine-5'-phosphate:diphosphate phospho-alpha-D-ribosyl-transferase (rxn01362_c0), EC 2.4.2.10
   PRPP + Orotate => PPi + H+ + Orotidylic acid  (cytosol)
   KEGG R01870; MetaNetX MNXR102231

7. orotidine-5'-phosphate carboxy-lyase (UMP-forming) (rxn00710_c0), EC 4.1.1.23
   H+ + Orotidylic acid => CO2 + UMP  (cytosol)
   KEGG R00965; MetaNetX MNXR102190

8. 5-fluorouridine monophosphate:diphosphate phospho-alpha-D-ribosyl-transferase (rxn11759_c0), EC 2.4.2.10
   PRPP + 5-FU => PPi + 5-Fluorouridine monophosphate  (cytosol)
   KEGG R08231; MetaNetX MNXR95071

9. dihydroorotate dehydrogenase (rxn13690_c0), EC 1.3.5.2
   S-Dihydroorotate + Menaquinone 7 => Orotate + mql7  (cytosol)
   Genes: NZ_AP025943_1_1510

10. dihydroorotate dehydrogenase (rxn13691_c0), EC 1.3.5.2
   S-Dihydroorotate + methylmenaquinone 7 => Orotate + methymenaquinol 7  (cytosol)
   Genes: NZ_AP025943_1_1510

11. (S)-dihydroorotate:quinone oxidoreductase (rxn14299_c0), EC 1.3.5.2
   S-Dihydroorotate + Chinone => Orotate + Quinol  (cytosol)
   Genes: NZ_AP025943_1_1510

Genes: NZ_AP025943_1_1309, NZ_AP025943_1_1310, NZ_AP025943_1_702, NZ_AP025943_1_1835, NZ_AP025943_1_1836, NZ_AP025943_1_2379, NZ_AP025943_1_1510